# Cardiolipin Biosynthesis CL(a-13:0/i-15:0/a-21:0/18:2(9Z,11Z)) (SMP0046294, PW047200)

Organism: Homo sapiens
Category: Disease

## Summary
Cardiolipin (CL) is an important component of the inner mitochondrial membrane where it constitutes about 20% of the total lipid composition. It is essential for the optimal function of numerous enzymes that are involved in mitochondrial energy metabolism. (Wikipedia) Cardiolipin biosynthesis occurs mainly in the mitochondria, but there also exists an alternative synthesis route for CDP-diacylglycerol that takes place in the endoplasmic reticulum. This second route may supplement this pathway. All membrane-localized enzymes are coloured dark green in the image. First, dihydroxyacetone phosphate (or glycerone phosphate) from glycolysis is used by the cytosolic enzyme glycerol-3-phosphate dehydrogenase [NAD(+)] to synthesize sn-glycerol 3-phosphate. Second, the mitochondrial outer membrane enzyme glycerol-3-phosphate acyltransferase esterifies an acyl-group to the sn-1 position of sn-glycerol 3-phosphate to form 1-acyl-sn-glycerol 3-phosphate (lysophosphatidic acid or LPA). Third, the enzyme 1-acyl-sn-glycerol-3-phosphate acyltransferase converts LPA into phosphatidic acid (PA or 1,2-diacyl-sn-glycerol 3-phosphate) by esterifying an acyl-group to the sn-2 position of the glycerol backbone. PA is then transferred to the inner mitochondrial membrane to continue cardiolipin synthesis. Fourth, magnesium-dependent phosphatidate cytidylyltransferase catalyzes the conversion of PA into CDP-diacylglycerol. Fifth, CDP-diacylglycerol--glycerol-3-phosphate 3-phosphatidyltransferase synthesizes phosphatidylglycerophosphate (PGP). Sixth, phosphatidylglycerophosphatase and protein-tyrosine phosphatase dephosphorylates PGP to form phosphatidylglycerol (PG). Last, cardiolipin synthase catalyzes the synthesis of cardiolipin by transferring a phosphatidyl group from a second CDP-diacylglycerol to PG. It requires a divalent metal cation cofactor. Newly synthesized cardiolipins undergo remodeling, a process carried out by the enzyme tafazzin. A mutated tafazzin gene disrupts this post-synthetic remodeling and causes Barth syndrome (BTHS), an X-linked human disease (PMID: 16973164). BTHS patients seem to lack acyl specificity and consequently, many potential cardiolipin species can exist (PMID: 16226238).

## Steps
1. NADH + Dihydroxyacetone phosphate + Hydrogen Ion => NAD + Glycerol 3-phosphate; enzyme: Glycerol-3-phosphate dehydrogenase [NAD(+)], cytoplasmic (GPD1)
2. Anteisotridecanoyl-CoA + Glycerol 3-phosphate => Coenzyme A + LPA(a-13:0/0:0); enzyme: Glycerol-3-phosphate acyltransferase 1, mitochondrial (GPAM)
3. Isopentadecanoyl-CoA + LPA(a-13:0/0:0) => Coenzyme A + PA(a-13:0/i-15:0); enzyme: 1-acyl-sn-glycerol-3-phosphate acyltransferase epsilon (AGPAT5)
4. Cytidine triphosphate + PA(a-13:0/i-15:0) => CDP-DG(a-13:0/i-15:0) + Pyrophosphate; enzyme: Phosphatidate cytidylyltransferase 2 (CDS2); EC 2.7.7.41
5. CDP-DG(a-13:0/i-15:0) + Glycerol 3-phosphate => Cytidine monophosphate + PGP(a-13:0/i-15:0); enzyme: CDP-diacylglycerol--glycerol-3-phosphate 3-phosphatidyltransferase, mitochondrial (PGS1); EC 2.7.8.5
6. Water + PGP(a-13:0/i-15:0) => PG(a-13:0/i-15:0) + Phosphate; enzyme: Phosphatidylglycerophosphatase and protein-tyrosine phosphatase 1 (PTPMT1)
7. PG(a-13:0/i-15:0) + CDP-DG(a-21:0/18:2(9Z,11Z)) => Cytidine monophosphate + CL(a-13:0/i-15:0/a-21:0/18:2(9Z,11Z)); enzyme: Cardiolipin synthase (CRLS1)

## Linked pathways
Glycolysis via Dihydroxyacetone phosphate

## Proteins
Phosphatidate cytidylyltransferase 2 (CDS2, O95674); Cardiolipin synthase (CRLS1, Q9UJA2); CDP-diacylglycerol--glycerol-3-phosphate 3-phosphatidyltransferase, mitochondrial (PGS1, Q32NB8); Glycerol-3-phosphate acyltransferase 1, mitochondrial (GPAM, Q9HCL2); Glycerol-3-phosphate dehydrogenase [NAD(+)], cytoplasmic (GPD1, P21695); Phosphatidylglycerophosphatase and protein-tyrosine phosphatase 1 (PTPMT1, Q8WUK0); 1-acyl-sn-glycerol-3-phosphate acyltransferase epsilon (AGPAT5, Q9NUQ2)

## Metabolites
Anteisotridecanoyl-CoA; CDP-DG(a-13:0/i-15:0); CDP-DG(a-21:0/18:2(9Z,11Z)); CL(a-13:0/i-15:0/a-21:0/18:2(9Z,11Z)); Coenzyme A; Cytidine monophosphate; Cytidine triphosphate; Dihydroxyacetone phosphate; Glycerol 3-phosphate; Hydrogen Ion; Isopentadecanoyl-CoA; LPA(a-13:0/0:0); NAD; NADH; PA(a-13:0/i-15:0); PG(a-13:0/i-15:0); PGP(a-13:0/i-15:0); Phosphate; Pyrophosphate; Water

## References
PMID 16678169, PMID 21173190, PMID 22409430, PMID 18238778, PMID 16460752, PMID 24549054, PMID 7772607, PMID 14702039, PMID 17974005